1496.5994.PATRIC.KEGGprot.bhi (csbl/cdifficile_diet_interactions): Lysine biosynthesis
Organism: an organism or community that the file does not name
12 reactions and 34 genes.
The model file names no subsystems; reactions are grouped by the subsystem or pathway that their identifiers have in BiGG, VMH, KEGG or MetaCyc, so a group may be only a fragment of its pathway.
The model names genes by KEGG entries, such as cdf:CD630_32290. These are probably homologs, not this organism's own genes.

1. (S)-2,3,4,5-tetrahydropyridine-2,6-dicarboxylate:NAD(P)+ oxidoreductase (rxn27816_c), EC 1.3.1.26
   tetrahydrodipicolinate + NAD <-> Dihydrodipicolinate + NADH + H+  (cytosol)
   Genes: cdf:CD630_32290 or cdf:CD630_32260

2. (S)-2,3,4,5-tetrahydropyridine-2,6-dicarboxylate:NAD(P)+ oxidoreductase (rxn27815_c), EC 1.3.1.26
   NADP + tetrahydrodipicolinate <-> NADPH + H+ + Dihydrodipicolinate  (cytosol)
   Genes: cdf:CD630_32290 or cdf:CD630_32260

3. N-Succinyl-LL-2,6-diaminoheptanedioate amidohydrolase (rxn01973_c), EC 3.5.1.18
   N-Succinyl-L-2,6-diaminopimelate + H2O <-> Succinate + LL-2,6-Diaminopimelate  (cytosol)
   Genes: plx:CW734_04390 or cdc:CD196_1852 or pdc:CDIF630_00257 or puf:UFO1_1051 or cdf:CD630_02910 or jeh:EJN90_09380 or tli:Tlie_0019 or lacy:A4V08_35160 or pub:SAR11_0462

4. DAPE (rxn27789_c), EC 5.1.1.7
   LL-2,6-Diaminopimelate <-> meso-2,6-Diaminopimelate  (cytosol)
   Genes: cdf:CD630_25900

5. Udp-N-Acetylmuramoyl-L-Alanyl-D-Glutamate:(L)-Meso-2,6-Diaminoheptanedioate Gamma-Ligase (Adp-Forming) (rxn02011_c), EC 6.3.2.13
   UDP-N-acetylmuramoyl-L-alanyl-D-glutamate + ATP + meso-2,6-Diaminopimelate -> UDP-N-acetylmuramoyl-L-alanyl-D-gamma-glutamyl-meso-2-6-diaminopimelate + ADP + Phosphate + H+  (cytosol)
   Genes: cdf:CD630_26640

6. UDP-N-acetylmuramoyl-L-alanyl-D-glutamyl-meso-2,6-diaminopimeloyl-D-alanyl-D-alanine synthetase (rxn13914_c), EC 6.3.2.10, 6.3.2.15
   Ala-Ala + UDP-N-acetylmuramoyl-L-alanyl-D-gamma-glutamyl-meso-2-6-diaminopimelate + ATP <-> UDP-N-acetylmuramoyl-L-alanyl-D-glutamyl-6-carboxy-L-lysyl-D-alanyl- D-alanine + ADP + Phosphate + H+  (cytosol)
   Genes: dsf:UWK_01734 or cdf:CD630_26550 or halk:CUU95_12670 or thu:AC731_011185

7. DAP-decarboxylase (rxn27788_c), EC 4.1.1.20
   H+ + meso-2,6-Diaminopimelate -> L-Lysine + CO2  (cytosol)
   Genes: cdc:CD196_1917 or cdf:CD630_18080 or caer:CSV91_01285

8. N6-Acetyl-LL-2,6-diaminoheptanedioate amidohydrolase (rxn01972_c), EC 3.5.1.47
   N-acetyl-LL-2,6-diaminopimelate + H2O <-> LL-2,6-Diaminopimelate + Acetate  (cytosol)
   Genes: cdf:CD630_32210 or mpz:Marpi_0578

9. 2-Aminoadipic Aminotransferase (rxn17384_c), EC 2.6.1.39
   L-2-Aminoadipate + 2-Oxoglutarate <-> 2-Oxoadipate + L-Glutamate  (cytosol)
   Genes: dai:Desaci_2415 or roc:HF520_02675 or pdc:CDIF630_02666 or aoe:Clos_1183 or cck:Ccar_08480 or cdf:CD630_36640 or mas:Mahau_2250 or dgi:Desgi_0526 or cdrk:B9W14_12950

10. N-Succinyl-L-2,6-Diaminoheptanedioate:2-Oxoglutarate Amino-Transferase (rxn03087_c), EC 2.6.1.17
   2-Oxoglutarate + N-Succinyl-L-2,6-diaminopimelate <-> L-Glutamate + N-Succinyl-L-2-amino-6-oxopimelate  (cytosol)
   Genes: cdf:CD630_20310

11. Succinyl-Coa:2,3,4,5-Tetrahydropyridine-2,6-Dicarboxylate N-Succinyltransferase (rxn03031_c), EC 2.3.1.117
   H2O + Succinyl-CoA + tetrahydrodipicolinate <-> N-Succinyl-L-2-amino-6-oxopimelate + CoA  (cytosol)
   Genes: cdf:CD630_32270

12. Homocitrate Synthase (rxn30391_c), EC 2.3.3.14, 4.1.3.21
   H2O + Acetyl-CoA + 2-Oxoglutarate -> Homocitrate + CoA + H+  (cytosol)
   Genes: cdf:CD630_08320

Genes: cdf:CD630_32290, cdf:CD630_32260, plx:CW734_04390, cdc:CD196_1852, pdc:CDIF630_00257, puf:UFO1_1051, cdf:CD630_02910, jeh:EJN90_09380, tli:Tlie_0019, lacy:A4V08_35160, pub:SAR11_0462, cdf:CD630_25900, dsf:UWK_01734, cdf:CD630_26550, halk:CUU95_12670, thu:AC731_011185, cdf:CD630_26640, cdc:CD196_1917, cdf:CD630_18080, caer:CSV91_01285, dai:Desaci_2415, roc:HF520_02675, pdc:CDIF630_02666, aoe:Clos_1183, cck:Ccar_08480, cdf:CD630_36640, mas:Mahau_2250, dgi:Desgi_0526, cdrk:B9W14_12950, cdf:CD630_32270, cdf:CD630_20310, cdf:CD630_32210, mpz:Marpi_0578, cdf:CD630_08320